De Novo Triacylglycerol Biosynthesis TG(20:0/15:0/17:0) (SMP0108284, PW109326)

Organism: Bos taurus
Category: Metabolic
Propagated by homology from PW027065

Summary
A triglyceride (TG, triacylglycerol, TAG, or triacylglyceride) is an ester derived from glycerol and three fatty acids. Triglycerides are the main constituents of body fat in humans and other animals, as well as vegetable fat. They are also present in the blood to enable the bidirectional transference of adipose fat and blood glucose from the liver, and are a major component of human skin oils (Wikipedia). De novo biosynthesis of triglycerides is also known as the phosphatidic acid pathway, and it is mainly associated with the liver and adipose tissue. All membrane-localized enzymes are coloured dark green in the image. First, dihydroxyacetone phosphate (or glycerone phosphate) from glycolysis is used by the cytosolic enzyme glycerol-3-phosphate dehydrogenase [NAD(+)] to synthesize sn-glycerol 3-phosphate. Second, the mitochondrial outer membrane enzyme glycerol-3-phosphate acyltransferase esterifies an acyl-group to the sn-1 position of sn-glycerol 3-phosphate to form 1-acyl-sn-glycerol 3-phosphate (lysophosphatidic acid or LPA). The next three steps are localized to the endoplasmic reticulum membrane. The enzyme 1-acyl-sn-glycerol-3-phosphate acyltransferase converts LPA into phosphatidic acid (1,2-diacyl-sn-glycerol 3-phosphate) by esterifying an acyl-group to the sn-2 position of the glycerol backbone. Next, magnesium-dependent phosphatidate phosphatase catalyzes the conversion of phosphatidic acid into diacylglycerol. Last, the enzyme diacylglycerol O-acyltransferase synthesizes triacylglycerol from diacylglycerol and a fatty acyl-CoA.

Proteins
Glycerol-3-phosphate dehydrogenase [NAD(+)], cytoplasmic (GPD1, Q5EA88); Dihydroxyacetone phosphate acyltransferase (GNPAT, A4IF87); Lipin 1 (LPIN1, E1BPE8); Diacylglycerol O-acyltransferase 1 (DGAT1, Q8MK44); 1-acyl-sn-glycerol-3-phosphate acyltransferase alpha (AGPAT1, Q95JH2)

Metabolites
Coenzyme A; DG(20:0/15:0/0:0); Dihydroxyacetone phosphate; Eicosanoyl-CoA; Glycerol 3-phosphate; Heptadecanoyl-CoA; Hydrogen Ion; LPA(20:0/0:0); NAD; NADH; PA(20:0/15:0); Pentadecanoyl-CoA; Phosphate; TG(20:0/15:0/17:0); Water

Reactions and transport
1. NADH + Dihydroxyacetone phosphate + Hydrogen Ion => NAD + Glycerol 3-phosphate; catalyst: Glycerol-3-phosphate dehydrogenase [NAD(+)], cytoplasmic (GPD1)
2. Eicosanoyl-CoA + Glycerol 3-phosphate => Coenzyme A + LPA(20:0/0:0); catalyst: Dihydroxyacetone phosphate acyltransferase (GNPAT)
3. Transport: LPA(20:0/0:0) [Mitochondrial Outer Membrane] => LPA(20:0/0:0) [Endoplasmic Reticulum Membrane]
4. LPA(20:0/0:0) + Pentadecanoyl-CoA => Coenzyme A + PA(20:0/15:0); catalyst: 1-acyl-sn-glycerol-3-phosphate acyltransferase alpha (AGPAT1)
5. Water + PA(20:0/15:0) => DG(20:0/15:0/0:0) + Phosphate; catalyst: Lipin 1 (LPIN1)
6. Heptadecanoyl-CoA + DG(20:0/15:0/0:0) => Coenzyme A + TG(20:0/15:0/17:0); catalyst: Diacylglycerol O-acyltransferase 1 (DGAT1)

Linked pathways
Glycolysis via Dihydroxyacetone phosphate

References
PMID 8944226